AGORA2 Cronobacter sakazakii 696: Butanoate metabolism
Organism: Cronobacter sakazakii 696
6 reactions and 7 genes.

1. (S)-3-Hydroxybutanoyl-coa[c] 3-epimerase, EC 5.1.2.3
   (S)-3-hydroxybutanoyl-CoA(4-) ⇌ (R)-3-hydroxybutanoyl-CoA(4-)  (cytosol)
   Genes: BN128_RS21705 or BN128_RS21705

2. acetolactate decarboxylase, EC 4.1.1.5
   (S)-2-Acetolactate + proton → (R)-Acetoin + Carbon dioxide  (cytosol)
   Genes: BN128_RS13980 or WP_004388539.1

3. acetoin dehydrogenase complex, EC 2.3.1.190
   (R)-Acetoin + Coenzyme A + Nicotinamide adenine dinucleotide ⇌ Acetaldehyde + Acetyl-CoA + proton + Nicotinamide adenine dinucleotide - reduced  (cytosol)

4. R R butanediol dehydrogenase, EC 1.1.1.4
   R R 2 3 Butanediol + Nicotinamide adenine dinucleotide ⇌ (R)-Acetoin + proton + Nicotinamide adenine dinucleotide - reduced  (cytosol)
   Genes: BN128_RS13970

5. acyl-CoA dehydrogenase (butanoyl-CoA), EC 1.3.3.6, 1.3.8.1, 1.3.8.7
   Butanoyl-CoA + Flavin adenine dinucleotide oxidized ⇌ crotonoyl-CoA(4-) + Flavin adenine dinucleotide reduced  (cytosol)
   Genes: WP_007871177.1

6. succinate-semialdehyde dehydrogenase (NAD), reversible, EC 1.2.1.16, 1.2.1.24
   Water + Nicotinamide adenine dinucleotide + Succinic semialdehyde ⇌ 2 proton + Nicotinamide adenine dinucleotide - reduced + Succinate  (cytosol)
   Genes: BN128_RS09560 or CsakCS931_RS11720 [WP_007847743.1]